One subsystem of Model Exported from COBRA Toolbox (emilpaulitz/PCM), a genome-scale metabolic model of an organism or community that the file does not name: 5 reactions and 1 gene.

reaction | equation | compartment | EC | gene rule | PMID
D-glucono-1,5-lactone lactonohydrolase | H2O, water + D-Glucono-1,5-lactone -> D-Gluconic acid | chloroplast | - | - | -
Phosphoglucomutase | beta-D-glucose 6-phosphate -> Glucose 1-phosphate | chloroplast | 5.4.2.2 | ATAre_6_5G50090 | -
Phosphoglucomutase (reversible) | Glucose 1-phosphate -> beta-D-glucose 6-phosphate | chloroplast | 5.4.2.2 | ATAre_6_5G50090 | -
alpha-D-glucose 1,6-phosphomutase | 2 H+, proton + Glucose 1-phosphate -> D-Glucose 6-phosphate | chloroplast | 5.4.2.2 | ATAre_6_5G50090 | -
alpha-D-glucose 1,6-phosphomutase (reversible) | D-Glucose 6-phosphate -> 2 H+, proton + Glucose 1-phosphate | chloroplast | 5.4.2.2 | ATAre_6_5G50090 | -

Subsystem: MetaCyc:glucose and glucose-1-phosphate degradation